Androgen metabolism in Homo sapiens
Subsystem of blankName (saracardoso/Metabolic_Models), a genome-scale metabolic model of Homo sapiens. It holds 29 reactions and 23 genes.

reaction | equation | compartment | EC | gene rule | PMID
MAR01945 | H+ + NADPH + O2 + pregnenolone -> 17alpha-hydroxypregnenolone + H2O + NADP+ | endoplasmic reticulum | 1.14.99.9 | CYP17A1 | - Closed in the default model.
MAR01960 | 17alpha-hydroxypregnenolone + NADPH + O2 <-> acetate + dehydroepiandrosterone + H2O + NADP+ | endoplasmic reticulum | 1.14.99.- | CYP17A1 or BCO2 | 7578007, 10049998, 7578007, 10049998
MAR01968 | dehydroepiandrosterone + NAD+ -> 5-androstene-3,17-dione + H+ + NADH | endoplasmic reticulum | 1.1.1.145 | HSD3B1 or HSD3B2 | - Closed in the default model.
MAR01971 | 5-androstene-3,17-dione + H+ + NAD+ -> 4-androstene-3,17-dione + NADH | endoplasmic reticulum | 5.3.3.1 | HSD3B1 or HSD3B2 | 2243100, 9536209 Closed in the default model.
MAR01974 | 4-androstene-3,17-dione + H+ + NADPH -> NADP+ + testosterone | endoplasmic reticulum | 1.1.1.62, 1.1.1.64 | HSD17B6 or HSD17B2 or HSD17B1 or HSD17B3 or HSD17B7 or HSD17B12 or AKR1C3 or HSD17B11 or HSD17B8 | 10049998 Closed in the default model.
MAR01977 | H+ + NADPH + testosterone -> 5-alpha-dihydrotestosterone + NADP+ | endoplasmic reticulum | 1.3.1.22 | SRD5A3 or SRD5A1 or SRD5A2 | 2339109, 1944596, 9208814, 17986282, 9536209 Closed in the default model.
MAR02015 | 4-androstene-3,17-dione + H+ + NADPH <-> 5alpha-androstane-3,17-dione + NADP+ | endoplasmic reticulum | 1.3.1.22 | SRD5A3 or SRD5A1 or SRD5A2 | -
MAR02017 | 5alpha-androstane-3,17-dione + H+ + NADH -> androsterone + NAD+ | endoplasmic reticulum | 1.1.1.209, 1.1.1.213, 1.1.1.50 | AKR1C2 or AKR1C1 or AKR1C3 or AKR1C4 | -
MAR02019 | 5alpha-androstane-3,17-dione + H+ + NADPH -> androsterone + NADP+ | endoplasmic reticulum | 1.1.1.209, 1.1.1.213, 1.1.1.50 | AKR1C2 or AKR1C1 or AKR1C3 or AKR1C4 | - Closed in the default model.
MAR02020 | androsterone sulfate + H2O <-> androsterone + H+ + sulfate | cytosol | 3.1.6.2 | STS | 2969800
MAR02025 | 5-alpha-dihydrotestosterone + H+ + sulfate <-> 5alpha-dihydrotestosterone-sulfate + H2O | cytosol | 3.1.6.2 | STS | 11886493
MAR01944 | H+ + NADPH + O2 + pregnenolone -> 17alpha-hydroxypregnenolone + H2O + NADP+ | cytosol | 1.14.99.9 | CYP17A1 | 10406467
MAR01958 | 17alpha-hydroxypregnenolone + 2 H+ + 2 NADPH + O2 -> acetaldehyde + dehydroepiandrosterone + 2 H2O + 2 NADP+ | cytosol | 4.1.2.30 | CYP17A1 | 10406467, 9536209 Closed in the default model.
MAR01967 | dehydroepiandrosterone + NAD+ -> 5-androstene-3,17-dione + H+ + NADH | cytosol | 1.1.1.145 | HSD3B1 or HSD3B2 | -
MAR01970 | 5-androstene-3,17-dione + H+ + NAD+ -> 4-androstene-3,17-dione + NADH | cytosol | 5.3.3.1 | HSD3B1 or HSD3B2 | 2243100, 9536209
MAR01973 | 4-androstene-3,17-dione + H+ + NADPH -> NADP+ + testosterone | cytosol | 1.1.1.62, 1.1.1.64 | HSD17B6 or HSD17B2 or HSD17B1 or HSD17B3 or HSD17B7 or HSD17B12 or AKR1C3 or HSD17B11 or HSD17B8 | 2197970, 8547185, 8075637, 9536209, 10049998
MAR01976 | H+ + NADPH + testosterone -> 5-alpha-dihydrotestosterone + NADP+ | cytosol | 1.3.1.22 | SRD5A3 or SRD5A1 or SRD5A2 | 2339109, 1944596, 9208814, 17986282, 9536209
MAR01978 | 5-alpha-dihydrotestosterone + H+ + NADPH <-> 5alpha-androstane-3alpha,17beta-diol + NADP+ | cytosol | 1.1.1.50 | AKR1C4 | 11134149, 10487690
MAR02014 | 4-androstene-3,17-dione + H+ + NADPH <-> 5alpha-androstane-3,17-dione + NADP+ | cytosol | 1.3.1.3, 1.3.99.6 | AKR1D1 | -
MAR02016 | 5alpha-androstane-3,17-dione + H+ + NADH -> androsterone + NAD+ | cytosol | 1.1.1.209, 1.1.1.213, 1.1.1.50 | AKR1C2 or AKR1C1 or AKR1C3 or AKR1C4 | - Closed in the default model.
MAR02018 | 5alpha-androstane-3,17-dione + H+ + NADPH -> androsterone + NADP+ | cytosol | 1.1.1.209, 1.1.1.213, 1.1.1.50 | AKR1C2 or AKR1C1 or AKR1C3 or AKR1C4 | -
MAR01969 | dehydroepiandrosterone + PAPS -> dehydroepiandrosterone sulfate + H+ + PAP | cytosol | 2.8.2.4 | SULT1E1 | 7589785, 10049998 Closed in the default model.
MAR01959 | 17alpha-hydroxypregnenolone + NADPH + O2 -> acetate + dehydroepiandrosterone + H2O + NADP+ | cytosol | 1.14.99.- | CYP17A1 or BCO2 | 7578007, 10049998, 7578007, 10049998 Closed in the default model.
MAR01962 | 17alpha-hydroxypregnenolone + PAPS -> 17alpha-hydroxypregnenolone sulfate + H+ + PAP | cytosol | 2.8.2.2 | SULT2B1 | 1606923, 10049998
MAR01963 | 17alpha-hydroxypregnenolone sulfate + H2O -> 17alpha-hydroxypregnenolone + H+ + sulfate | cytosol | 3.1.6.2 | STS | 1606923, 10049998
MAR01982 | 17alpha-hydroxypregnenolone + NAD+ -> H+ + NADH + pregn-5-ene-3,20-dione-17-ol | cytosol | 1.1.1.145 | HSD3B1 or HSD3B2 | 2243100, 2770297, 1944309, 12832414 Closed in the default model.
MAR01983 | pregn-5-ene-3,20-dione-17-ol -> 17alpha-hydroxyprogesterone | cytosol | 5.3.3.1 | HSD3B1 or HSD3B2 | 2243100 Closed in the default model.
MAR01952 | PAPS + pregnenolone -> H+ + PAP + pregnenolone sulfate | cytosol | 2.8.2.2 | SULT2B1 | -
MAR01953 | H2O + pregnenolone sulfate -> H+ + pregnenolone + sulfate | cytosol | 3.1.6.2 | STS | 10049998, 1606923

Genes: CYP17A1, SULT2B1, STS, BCO2, HSD3B1, HSD3B2, SULT1E1, HSD17B6, HSD17B2, HSD17B1, HSD17B3, HSD17B7, HSD17B12, AKR1C3, HSD17B11, HSD17B8, SRD5A3, SRD5A1, SRD5A2, AKR1C4, AKR1D1, AKR1C2, AKR1C1